One subsystem of Path2Models BMID000000140386, a genome-scale metabolic model of Deinococcus deserti (strain VCD115 / DSM 17065 / LMG 22923): 1 reaction and 4 genes.
The model assigns no subsystems; reactions are grouped by the KEGG pathway of their KEGG reaction, so a group may be only a fragment of its pathway. Arrows are two-way because the pipeline did not curate directions.

1. Acetyl-CoA:carbon-dioxide ligase (ADP-forming), EC 6.4.1.2
   H(+) + malonyl-CoA(5-) + ADP + phosphate ⇌ acetyl-CoA(4-) + ATP + bicarbonate  (intracellular)
   Genes: Deide_01700 or Deide_01710 or Deide_03280 or Deide_03290

Genes: Deide_01700, Deide_01710, Deide_03280, Deide_03290

Subsystem: Tetracycline biosynthesis